One subsystem of MegaModel for ASV00155 from 3 GCFs (ModelSEED/ProjectNotebooks), a genome-scale metabolic model of an organism or community that the file does not name: 71 reactions and 34 genes.
The model file names no subsystems; reactions are grouped by the subsystem or pathway that their identifiers have in BiGG, VMH, KEGG or MetaCyc, so a group may be only a fragment of its pathway.

reaction | equation | compartment | EC | gene rule | PMID
acyl-carrier protein synthase | apoprotein + CoA -> adenosine 3,5-bismonophosphate(4-) + acyl carrier protein + H+ | cytosol | 2.7.8.7 | AW18_RS03110 | -
4-amino-4-deoxychorismate synthase | chorismate + L-glutamine -> 4-amino-4-deoxychorismate + L-glutamate | cytosol | 2.6.1.85 | AW18_RS01760 | -
dihydrofolate synthase | Dihydropteroate + ATP + L-glutamate -> ADP + 7,8-Dihydrofolate + H+ + phosphate | cytosol | 6.3.2.12 | AW18_RS08750 and AW18_RS08750 | -
Dihydrofolate Reductase | 7,8-Dihydrofolate + H+ + NADPH <-> NADP+ + 5,6,7,8-Tetrahydrofolate | cytosol | 1.5.1.3 | AW18_RS05055 | -
Gamma-Glutamylcysteine Synthetase | ATP + L-cysteine + L-glutamate -> gamma-L-Glutamyl-L-cysteine + ADP + H+ + phosphate | cytosol | 6.3.2.2 | - | -
Glutathione Synthetase | ATP + gamma-L-Glutamyl-L-cysteine + Glycine -> ADP + Reduced glutathione + H+ + phosphate | cytosol | 6.3.2.3 | - | -
Glutamyl-tRNA synthetase | ATP + L-glutamate + tRNA (Glu) -> AMP + L-Glutamyl-tRNA(Glu) + Diphosphate | cytosol | 6.1.1.17 | AW18_RS03525 | -
glutamyl-tRNA reductase | L-Glutamyl-tRNA(Glu) + H+ + NADPH -> tRNA (Glu) + L-Glutamate 1-semialdehyde + NADP+ | cytosol | 1.2.1.70 | - | -
glutamate-1-semialdehyde aminotransferase | L-Glutamate 1-semialdehyde <-> 5-Amino-4-oxopentanoate | cytosol | 5.4.3.8 | - | -
Porphobilinogen Synthase | 2 5-Amino-4-oxopentanoate -> 2 H2O + H+ + Porphobilinogen | cytosol | 4.2.1.24 | - | -
Hydroxymethylbilane Synthase | 4 Porphobilinogen + H2O -> Hydroxymethylbilane + 4 Ammonium | cytosol | 2.5.1.61, 4.3.1.8 | - | -
Uroporphyrinogen-Iii Synthase | Hydroxymethylbilane -> H2O + Uroporphyrinogen III | cytosol | 4.2.1.75 | - | -
uroporphyrinogen methyltransferase | Uroporphyrinogen III + 2 S-Adenosyl-L-methionine -> 2 S-Adenosyl-L-homocysteine + dihydrosirohydrochlorin + H+ | cytosol | 2.1.1.107 | - | -
sirohydrochlorin dehydrogenase (NAD) | dihydrosirohydrochlorin + NAD+ -> sirohydrochlorin + H+ + NADH | cytosol | 1.3.1.76, 2.1.1.107 | - | -
sirohydrochlorin ferrochelatase | Fe2+ + sirohydrochlorin -> Siroheme + 3 H+ | cytosol | 2.1.1.107, 1.3.1.76, 4.99.1.4 | - | -
Uroporphyrinogen Decarboxylase (Uroporphyrinogen Iii) | 4 H+ + Uroporphyrinogen III -> 4 CO2 + Coproporphyrinogen III | cytosol | 4.1.1.37 | - | -
Coproporphyrinogen Oxidase (O2 Required) | Coproporphyrinogen III + 2 H+ + O2 -> Protoporphyrinogen IX + 2 CO2 + 2 H2O | cytosol | 1.3.3.3 | AW18_RS05665 | -
protoporphyrinogen oxidase (anaerobic) | 3 Fumarate + Protoporphyrinogen IX -> Protoporphyrin + 3 Succinate | cytosol | 1.3.3.4 | - | -
O-Phospho-4-hydroxy-L-threonine:2-oxoglutarate aminotransferase | 2-Oxo-3-hydroxy-4-phosphobutanoate + L-glutamate <-> 2-Oxoglutarate + O-Phospho-4-hydroxy-L-threonine | cytosol | 2.6.1.52 | AW18_RS05025 | -
4-Hydroxy-L-threonine synthase | O-Phospho-4-hydroxy-L-threonine + H2O -> 4-Hydroxy-L-threonine + phosphate | cytosol | 4.2.3.1 | AW18_RS01005 | -
4-amino-2-methyl-5-phosphomethylpyrimidine synthetase | 5-amino-1-(5-phospho-D-ribosyl)imidazole + H2O + NAD+ -> 4-Amino-2-methyl-5-phosphomethylpyrimidine + 2 Formate + 3 H+ + NADH | cytosol | - | - | -
phosphomethylpyrimidine kinase | 4-Amino-2-methyl-5-phosphomethylpyrimidine + ATP -> 2-Methyl-4-amino-5-hydroxymethylpyrimidine diphosphate + ADP | cytosol | 2.7.4.7 | AW18_RS08400 | -
thiamine-phosphate diphosphorylase | 2-Methyl-4-amino-5-hydroxymethylpyrimidine diphosphate + 4-Methyl-5-(2-phosphoethyl)-thiazole + H+ -> Thiamin monophosphate + Diphosphate | cytosol | 2.5.1.3 | AW18_RS08405 | -
Cobinamide adenyltransferase | Cobinamide + ATP + H+ <-> Adenosyl cobinamide + triphosphate(5-) | cytosol | 2.5.1.17 | - | -
Adenosyl cobinamide kinase | Adenosyl cobinamide + ATP -> Adenosyl cobinamide phosphate + ADP + H+ | cytosol | 2.7.1.156 | - | -
Adenosyl cobinamide phosphate guanyltransferase | Adenosyl cobinamide phosphate + GTP + H+ -> Adenosine-GDP-cobinamide + Diphosphate | cytosol | 2.7.1.156 | - | -
Adenosylcobalamin 5-phosphate synthase | N1-(alpha-D-ribosyl)-5,6-dimethylbenzimidazole + Adenosine-GDP-cobinamide -> Adenosylcobalamin + GMP + H+ | cytosol | 3.1.3.73 | - | -
Chorismate pyruvate lyase | chorismate -> 4-hydroxybenzoate + Pyruvate | cytosol | 4.1.3.40 | - | -
Hydroxybenzoate octaprenyltransferase | 4-hydroxybenzoate + all-trans-Octaprenyl diphosphate -> 3-Octaprenyl-4-hydroxybenzoate + Diphosphate | cytosol | 2.5.1.39 | - | -
Octaprenyl-hydroxybenzoate decarboxylase | 3-Octaprenyl-4-hydroxybenzoate + H+ -> 2-Octaprenylphenol + CO2 | cytosol | 4.1.1.- | - | -
2-Octaprenylphenol hydroxylase (anaerobic) | 2-Octaprenylphenol + 2 ATP + 3 H2O + NAD+ -> 2-Octaprenyl-6-hydroxyphenol + 2 ADP + 3 H+ + NADH + 2 phosphate | cytosol | - | - | -
2-octaprenyl-6-hydroxyphenol methylase | 2-Octaprenyl-6-hydroxyphenol + S-Adenosyl-L-methionine -> 2-Octaprenyl-6-methoxyphenol + S-Adenosyl-L-homocysteine + H+ | cytosol | 2.1.1.222, 2.1.1.64 | - | -
2-octaprenyl-6-methoxyphenol hydroxylase (anaerobic) | 2-Octaprenyl-6-methoxyphenol + 2 ATP + 3 H2O + NAD+ -> 2-Octaprenyl-6-methoxy-1,4-benzoquinol + 2 ADP + 3 H+ + NADH + 2 phosphate | cytosol | 1.14.13.- | - | -
2-Octaprenyl-6-methoxy-benzoquinol methylase | 2-Octaprenyl-6-methoxy-1,4-benzoquinol + S-Adenosyl-L-methionine -> 2-Octaprenyl-3-methyl-6-methoxy- 1,4-benzoquinol + S-Adenosyl-L-homocysteine + H+ | cytosol | 2.1.1.201 | - | -
2-Octaprenyl-3-methyl-6-methoxy-1,4-benzoquinol hydroxylase (anaerobic) | 2-Octaprenyl-3-methyl-6-methoxy- 1,4-benzoquinol + 2 ATP + 3 H2O + NAD+ -> 2-Octaprenyl-3-methyl-5-hydroxy-6-methoxy-1,4-benzoquinol + 2 ADP + 3 H+ + NADH + 2 phosphate | cytosol | 1.14.13.- | - | -
3-Dimethylubiquinonol 3-methyltransferase | 2-Octaprenyl-3-methyl-5-hydroxy-6-methoxy-1,4-benzoquinol + S-Adenosyl-L-methionine -> S-Adenosyl-L-homocysteine + H+ + Ubiquinol-8 | cytosol | 2.1.1.64 | - | -
1-deoxy-D-xylulose 5-phosphate synthase | Glyceraldehyde 3-phosphate + H+ + Pyruvate -> CO2 + 1-deoxy-D-xylulose 5-phosphate | cytosol | 4.1.3.37 | AW18_RS07095 | -
thiazole phosphate synthesis | ATP + L-cysteine + 1-deoxy-D-xylulose 5-phosphate + L-tyrosine -> 4-Hydroxy-benzyl alcohol + 4-Methyl-5-(2-phosphoethyl)-thiazole + L-alanine + AMP + CO2 + H2O + H+ + Diphosphate | cytosol | - | AW18_RS04080 and unknown gene and AW18_RS04085 and unknown gene and AW18_RS04075 and unknown gene | -
Dephospho Coenzyme A Kinase | Dephospho-CoA + ATP -> ADP + CoA + H+ | cytosol | 2.7.1.24 | AW18_RS06125 | -
Erythrose 4-phosphate dehydrogenase | D-Erythrose 4-phosphate + H2O + NAD+ <-> 4-Phospho-D-erythronate + 2 H+ + NADH | cytosol | 1.2.1.72 | AW18_RS08790 | -
GTP Cyclohydrolase I | GTP + H2O -> 7,8-dihydroneopterin 3-triphosphate(4-) + Formate + H+ | cytosol | 3.5.4.16 | AW18_RS05180 | -
GTP diphosphokinase | ATP + GTP -> Guanosine 3-diphosphate 5-triphosphate + AMP + H+ | cytosol | 2.7.6.5 | AW18_RS09145 or AW18_RS08995 | -
hydroxyethylthiazole kinase | 4-Methyl-5-(2-hydroxyethyl)-thiazole + ATP -> 4-Methyl-5-(2-phosphoethyl)-thiazole + ADP + H+ | cytosol | 2.7.1.50 | AW18_RS08410 | -
hydroxymethylpyrimidine kinase (ATP) | 4-Amino-5-hydroxymethyl-2-methylpyrimidine + ATP -> 4-Amino-2-methyl-5-phosphomethylpyrimidine + ADP + H+ | cytosol | 2.7.1.49 | AW18_RS08400 | -
2-C-methyl-D-erythritol 4-phosphate cytidylyltransferase | 2-C-methyl-D-erythritol 4-phosphate + CTP + H+ -> 4-(cytidine 5-diphospho)-2-C-methyl-D-erythritol + Diphosphate | cytosol | 2.7.7.60 | AW18_RS03055 | -
4-(cytidine 5-diphospho)-2-C-methyl-D-erythritol kinase | 4-(cytidine 5-diphospho)-2-C-methyl-D-erythritol + ATP -> 2-phospho-4-(cytidine 5-diphospho)-2-C-methyl-D-erythritol + ADP + H+ | cytosol | 2.7.1.148 | AW18_RS01510 | -
2-C-methyl-D-erythritol 2,4-cyclodiphosphate synthase | 2-phospho-4-(cytidine 5-diphospho)-2-C-methyl-D-erythritol -> 2-C-methyl-D-erythritol 2,4-cyclodiphosphate + CMP | cytosol | 4.6.1.12 | AW18_RS06155 | -
2C-methyl-D-erythritol 2,4 cyclodiphosphate dehydratase | 2-C-methyl-D-erythritol 2,4-cyclodiphosphate + NADH -> 1-hydroxy-2-methyl-2-(E)-butenyl 4-diphosphate + H2O + NAD+ | cytosol | 1.17.7.1 | AW18_RS08345 | -
1-hydroxy-2-methyl-2-(E)-butenyl 4-diphosphate reductase (dmpp) | 1-hydroxy-2-methyl-2-(E)-butenyl 4-diphosphate + H+ + NADH -> Dimethylallyl diphosphate + H2O + NAD+ | cytosol | 1.17.1.2 | AW18_RS08780 | -
Dimethylallyltranstransferase | Dimethylallyl diphosphate + Isopentenyl diphosphate -> Geranyl diphosphate + Diphosphate | cytosol | 2.5.1.1 | AW18_RS09075 and unknown genes | -
Geranyltranstransferase | Geranyl diphosphate + Isopentenyl diphosphate -> Farnesyl diphosphate + Diphosphate | cytosol | 2.5.1.10 | unknown genes and AW18_RS09075 | -
Undecaprenyl diphosphate synthase | Farnesyl diphosphate + 8 Isopentenyl diphosphate -> 8 Diphosphate + Undecaprenyl diphosphate | cytosol | 2.5.1.31 | - | -
1-hydroxy-2-methyl-2-(E)-butenyl 4-diphosphate reductase (ipdp) | 1-hydroxy-2-methyl-2-(E)-butenyl 4-diphosphate + H+ + NADH -> H2O + Isopentenyl diphosphate + NAD+ | cytosol | 1.17.1.2 | AW18_RS08780 | -
NAD Kinase | ATP + NAD+ -> ADP + H+ + NADP+ | cytosol | 2.7.1.23 | AW18_RS00905 | -
NAD synthase (nh3) | Deamino-NAD+ + ATP + Ammonium -> AMP + H+ + NAD+ + Diphosphate | cytosol | 6.3.1.5, 6.3.5.1 | AW18_RS00490 | -
nicotinamide-nucleotide adenylyltransferase | NMN + ATP + H+ -> NAD+ + Diphosphate | cytosol | 2.7.7.1, 2.7.7.18 | - | -
nicotinamidase | Nicotinamide + H2O -> Nicotinate + Ammonium | cytosol | 3.5.1.19 | AW18_RS01450 | -
Nicotinate-nucleotide dimethylbenzimidazole phosphoribosyltransferase | 5,6-Dimethylbenzimidazole + Nicotinate D-ribonucleotide -> N1-(5-Phospho-alpha-D-ribosyl)-5,6-dimethylbenzimidazole + H+ + Nicotinate | cytosol | 2.4.2.21 | - | -
alpha-ribazole 5-phosphate phosphatase | N1-(5-Phospho-alpha-D-ribosyl)-5,6-dimethylbenzimidazole + H2O -> phosphate + N1-(alpha-D-ribosyl)-5,6-dimethylbenzimidazole | cytosol | 3.1.3.- | - | -
Pantothenate Kinase | (R)-Pantothenate + ATP -> D-4-Phosphopantothenate + ADP + H+ | cytosol | 2.7.1.33 | AW18_RS07305 | -
Phosphopantothenoylcysteine Decarboxylase | N-((R)-4-Phosphopantothenoyl)-L-cysteine + H+ -> Pantetheine 4-phosphate + CO2 | cytosol | 4.1.1.36 | AW18_RS07300 and AW18_RS07300 | -
Pyridoxamine Kinase | Pyridoxamine + ATP -> Pyridoxamine 5-phosphate + ADP + H+ | cytosol | 2.7.1.35 | AW18_RS06560 | -
Pyridoxal Kinase | Pyridoxal + ATP -> ADP + H+ + Pyridoxal 5-phosphate | cytosol | 2.7.1.35 | AW18_RS06560 | -
Pyridoxine Kinase | Pyridoxine + ATP -> Pyridoxine 5-phosphate + ADP + H+ | cytosol | 2.7.1.35 | AW18_RS06560 | -
Riboflavin Kinase | Riboflavin + ATP -> ADP + FMN + H+ | cytosol | 2.7.1.26 | AW18_RS04830 and AW18_RS04830 | -
FMN Adenylyltransferase | FMN + ATP + H+ -> FAD + Diphosphate | cytosol | 2.7.7.2 | AW18_RS04830 and AW18_RS04830 | -
O-succinylbenzoate-CoA synthase | 2-Succinyl-6-hydroxy-2,4-cyclohexadiene-1-carboxylate -> H2O + o-Succinylbenzoate | cytosol | 4.2.1.- | - | -
o-succinylbenzoate-CoA ligase | o-Succinylbenzoate + ATP + CoA -> AMP + Diphosphate + O-Succinylbenzoyl-CoA | cytosol | 6.2.1.26 | - | -
naphthoate synthase | O-Succinylbenzoyl-CoA -> CoA + 1,4-Dihydroxy-2-naphthoate | cytosol | 4.1.3.36 | - | -
1,4-dihydroxy-2-naphthoate octaprenyltransferase | 1,4-Dihydroxy-2-naphthoate + all-trans-Octaprenyl diphosphate + H+ -> 2-Demethylmenaquinol 8 + CO2 + Diphosphate | cytosol | 2.5.1.74 | - | -
5-amino-6-(5-phosphoribosylamino)uracil reductase | 5-Amino-6-(5-phosphoribosylamino)uracil + H+ + NADPH -> 5-Amino-6-(5-phosphoribitylamino)uracil + NADP+ | cytosol | 1.1.1.193 | g.239945.CDS.847 or g.239945.CDS.847 | -

Subsystem: Cofactor and Prosthetic Group Biosynthesis